Published model iAbaylyiV4: phosphatidate metabolism, as a signaling molecule
Organism: Acinetobacter baylyi ADP1
1 reaction and 1 gene.
The model file names no subsystems; reactions are grouped by the subsystem or pathway that their identifiers have in BiGG, VMH, KEGG or MetaCyc, so a group may be only a fragment of its pathway.

reaction | equation | compartment | EC | gene rule | PMID
diacylglycerol kinase | atp + 1,2-diacylglycerol -> adp + generic l-phosphatidate for triacylglycerols | cytosol | - | ACIAD_RS12790 [ACIAD2837] | -